Pentose and glucuronate interconversions in Cutibacterium acnes HL020PA1
Subsystem of AGORA2 Cutibacterium acnes HL020PA1, a genome-scale metabolic model of Cutibacterium acnes HL020PA1, version 2.01. It holds 18 reactions and 26 genes.

1. D-Arabinonate hydro-lyase (ABNTHL)
   D-Arabinonate <=> 2-Dehydro-3-deoxy-D-xylonate + H2O  (cytosol)
   Genes: WP_002515783.1

2. L-arabinose isomerase (ARAI), EC 5.3.1.4
   L-arabinose <=> L-Ribulose  (cytosol)
   Genes: HMPREF9563_RS10580 or HMPREF9563_RS08520 or HMPREF9563_RS07225
   MetaNetX MNXR5440

3. GDP-L-galactose phosphorylase (GDPGALP)
   phosphate + GDP-L-galactose <=> D-galactopyranose 1-phosphate + GDP + H+  (cytosol)
   Genes: WP_002515701.1

4. L-Galactono-1,4-lactone:oxygen 3-oxidoreductase (GLACOR)
   L-Galactono-1,4-lactone + O2 <=> L-ascorbate + Hydrogen peroxide + H+  (cytosol)
   Genes: WP_002518713.1 or WP_002547745.1

5. D-Galactono-1,4-lactone hydroxyacylhydrolase (GLHAH)
   gamma-D-Galactonolactone + H2O <=> D-Galactonate + H+  (cytosol)
   Genes: WP_002534223.1

6. ATP:D-galacturonate 1-phosphotransferase (GLRNTPT)
   ATP + D-Galacturonate <=> ADP + D-Galacturonate 1-phosphate  (cytosol)
   Genes: WP_002515978.1

7. glucuronate isomerase (D-glucuronate) (GUI1), EC 5.3.1.12
   D-glucuronate <=> D-Fructuronate  (cytosol)
   Genes: WP_002534874.1 or HMPREF9563_RS08360
   MetaNetX MNXR2849

8. Mannonate oxidoreductase (MANAO), EC 1.1.1.57
   D-Mannonate + NAD+ <=> D-Fructuronate + H+ + NADH  (cytosol)
   Genes: HMPREF9563_RS08355
   MetaNetX MNXR3421

9. glucuronate isomerase (D-galacturonate) (GUI2), EC 5.3.1.12
   D-Galacturonate <=> D-Tagaturonate  (cytosol)
   Genes: HMPREF9563_RS08360 or WP_002534874.1
   MetaNetX MNXR84894

10. D-mannonate hydrolyase (MNNH), EC 4.2.1.8
   D-Mannonate => 2-Dehydro-3-deoxy-D-gluconate + H2O  (cytosol)
   Genes: HMPREF9563_RS08350 or WP_002515832.1
   MetaNetX MNXR3617

11. 2-dehydro-3-deoxygluconokinase (DDGLK), EC 2.7.1.178, 2.7.1.45
   2-Dehydro-3-deoxy-D-gluconate + ATP => 2-Dehydro-3-deoxy-D-gluconate 6-phosphate + ADP + H+  (cytosol)
   Genes: HMPREF9563_RS10230

12. L-ribulose-5-phosphate 3-epimerase (RB5PE), EC 5.1.3.22, 5.-.-.-
   L-Ribulose 5-phosphate <=> L-Xylulose 5-phosphate  (cytosol)
   Genes: 765065.3.1528_38.peg
   MetaNetX MNXR5347

13. L-ribulose-phosphate 4-epimerase (RBP4E), EC 5.1.3.4
   L-Ribulose 5-phosphate <=> D-xylulose 5-phosphate(2-)  (cytosol)
   Genes: WP_002515754.1 or HMPREF9563_RS08340 or WP_002515488.1 or HMPREF9563_RS02560
   MetaNetX MNXR4588

14. UDP galactose:undecaprenyl-phosphate galactose phosphotransferase (UCPGPT)
   Undecaprenyl phosphate + UDP-D-galactose(2-) <=> alpha-D-Galactosyl-diphosphoundecaprenol + UMP  (cytosol)
   Genes: HMPREF9563_RS10125

15. UDP-glucose 4,6-hydro-lyase (UDP-4-dehydro-6-deoxy-D-glucose-forming) (UDPG46HL)
   UDPglucose <=> H2O + UDP-4-dehydro-6-deoxy-D-glucose  (cytosol)
   Genes: HMPREF9563_RS08350 or WP_002515832.1

16. UDPglucoseNAD+ oxidoreductase (UDPGDr), EC 1.1.1.22
   H2O + 2 NAD+ + UDPglucose <=> 3 H+ + 2 NADH + UDP-D-glucuronate  (cytosol)
   Genes: HMPREF9563_RS01260 or WP_002515177.1
   MetaNetX MNXR70030

17. UDPglucuronate 4-epimerase (UDPGE)
   UDP-D-glucuronate <=> UDPgalacturonate  (cytosol)
   Genes: WP_002513611.1

18. xylose isomerase (XYLI1), EC 5.3.1.5
   aldehydo-D-xylose <=> D-xylulose  (cytosol)
   Genes: HMPREF9563_RS06975 or WP_002516362.1
   MetaNetX MNXR93714